A KEGG organism pathway
Organism: Neodiprion fabricii (Eukaryotes > Animals > Insects > Hymenoptera)
The steps and any description are KEGG's general ones. This genome's genes are matched to them by orthology.

## Reaction sequence 1
1. Acetyl-[acyl-carrier protein] + Malonyl-[acyl-carrier protein] => Acetoacetyl-[acp]. Acetyl-[acyl-carrier protein] + Malonyl-[acyl-carrier protein] <=> Acetoacetyl-[acp] + CO2 + Acyl-carrier protein (R04355, EC 2.3.1.179, 2.3.1.85). Catalysed by fatty acid synthase, animal type: 124175863, FASN3 (124176828), 124177297, 124177298, 124177300, 124177679, 124177743, FASN1 (124179230); 3-oxoacyl-[acyl-carrier-protein] synthase II: 124183544.
2. Acetoacetyl-[acp] => (3R)-3-Hydroxybutanoyl-[acyl-carrier protein]. (3R)-3-Hydroxybutanoyl-[acyl-carrier protein] + NADP+ <=> Acetoacetyl-[acp] + NADPH + H+ (R04533, EC 2.3.1.85). Catalysed by fatty acid synthase, animal type: 124175863, FASN3, 124177297, 124177298, 124177300, 124177679, 124177743, FASN1.
3. (3R)-3-Hydroxybutanoyl-[acyl-carrier protein] => But-2-enoyl-[acyl-carrier protein]. (3R)-3-Hydroxybutanoyl-[acyl-carrier protein] <=> But-2-enoyl-[acyl-carrier protein] + H2O (R04428, EC 2.3.1.85). Catalysed by fatty acid synthase, animal type: 124175863, FASN3, 124177297, 124177298, 124177300, 124177679, 124177743, FASN1.
4. But-2-enoyl-[acyl-carrier protein] => Butyryl-[acp]. Butyryl-[acp] + NADP+ <=> But-2-enoyl-[acyl-carrier protein] + NADPH + H+ (R04430, EC 2.3.1.85, 1.3.1.-). Catalysed by fatty acid synthase, animal type: 124175863, FASN3, 124177297, 124177298, 124177300, 124177679, 124177743, FASN1; mitochondrial enoyl-[acyl-carrier protein] reductase / trans-2-enoyl-CoA reductase: 124176601.
5. Butyryl-[acp] + Malonyl-[acyl-carrier protein] => 3-Oxohexanoyl-[acp]. Butyryl-[acp] + Malonyl-[acyl-carrier protein] <=> 3-Oxohexanoyl-[acp] + CO2 + Acyl-carrier protein (R04952, EC 2.3.1.179, 2.3.1.85). Catalysed by fatty acid synthase, animal type: 124175863, FASN3, 124177297, 124177298, 124177300, 124177679, 124177743, FASN1; 3-oxoacyl-[acyl-carrier-protein] synthase II: 124183544.
6. 3-Oxohexanoyl-[acp] => (3R)-3-Hydroxyhexanoyl-[acyl-carrier protein]. (3R)-3-Hydroxyhexanoyl-[acyl-carrier protein] + NADP+ <=> 3-Oxohexanoyl-[acp] + NADPH + H+ (R04953, EC 2.3.1.85). Catalysed by fatty acid synthase, animal type: 124175863, FASN3, 124177297, 124177298, 124177300, 124177679, 124177743, FASN1.
7. (3R)-3-Hydroxyhexanoyl-[acyl-carrier protein] => trans-Hex-2-enoyl-[acp]. (3R)-3-Hydroxyhexanoyl-[acyl-carrier protein] <=> trans-Hex-2-enoyl-[acp] + H2O (R04954, EC 2.3.1.85). Catalysed by fatty acid synthase, animal type: 124175863, FASN3, 124177297, 124177298, 124177300, 124177679, 124177743, FASN1.
8. trans-Hex-2-enoyl-[acp] => Hexanoyl-[acp]. Hexanoyl-[acp] + NADP+ <=> trans-Hex-2-enoyl-[acp] + NADPH + H+ (R04956, EC 2.3.1.85, 1.3.1.-). Catalysed by fatty acid synthase, animal type: 124175863, FASN3, 124177297, 124177298, 124177300, 124177679, 124177743, FASN1; mitochondrial enoyl-[acyl-carrier protein] reductase / trans-2-enoyl-CoA reductase: 124176601.
9. Hexanoyl-[acp] + Malonyl-[acyl-carrier protein] => 3-Oxooctanoyl-[acp]. Hexanoyl-[acp] + Malonyl-[acyl-carrier protein] <=> 3-Oxooctanoyl-[acp] + CO2 + Acyl-carrier protein (R04957, EC 2.3.1.179, 2.3.1.85). Catalysed by fatty acid synthase, animal type: 124175863, FASN3, 124177297, 124177298, 124177300, 124177679, 124177743, FASN1; 3-oxoacyl-[acyl-carrier-protein] synthase II: 124183544.
10. 3-Oxooctanoyl-[acp] => (3R)-3-Hydroxyoctanoyl-[acyl-carrier protein]. (3R)-3-Hydroxyoctanoyl-[acyl-carrier protein] + NADP+ <=> 3-Oxooctanoyl-[acp] + NADPH + H+ (R04536, EC 2.3.1.85). Catalysed by fatty acid synthase, animal type: 124175863, FASN3, 124177297, 124177298, 124177300, 124177679, 124177743, FASN1.
11. (3R)-3-Hydroxyoctanoyl-[acyl-carrier protein] => trans-Oct-2-enoyl-[acp]. (3R)-3-Hydroxyoctanoyl-[acyl-carrier protein] <=> trans-Oct-2-enoyl-[acp] + H2O (R04537, EC 2.3.1.85). Catalysed by fatty acid synthase, animal type: 124175863, FASN3, 124177297, 124177298, 124177300, 124177679, 124177743, FASN1.
12. trans-Oct-2-enoyl-[acp] => Octanoyl-[acp]. Octanoyl-[acp] + NADP+ <=> trans-Oct-2-enoyl-[acp] + NADPH + H+ (R04959, EC 2.3.1.85, 1.3.1.-). Catalysed by fatty acid synthase, animal type: 124175863, FASN3, 124177297, 124177298, 124177300, 124177679, 124177743, FASN1; mitochondrial enoyl-[acyl-carrier protein] reductase / trans-2-enoyl-CoA reductase: 124176601.
13. Octanoyl-[acp] + Malonyl-[acyl-carrier protein] => 3-Oxodecanoyl-[acp]. Octanoyl-[acp] + Malonyl-[acyl-carrier protein] <=> 3-Oxodecanoyl-[acp] + CO2 + Acyl-carrier protein (R04960, EC 2.3.1.179, 2.3.1.85). Catalysed by fatty acid synthase, animal type: 124175863, FASN3, 124177297, 124177298, 124177300, 124177679, 124177743, FASN1; 3-oxoacyl-[acyl-carrier-protein] synthase II: 124183544.
14. 3-Oxodecanoyl-[acp] => (3R)-3-Hydroxydecanoyl-[acyl-carrier protein]. (3R)-3-Hydroxydecanoyl-[acyl-carrier protein] + NADP+ <=> 3-Oxodecanoyl-[acp] + NADPH (R04534, EC 2.3.1.85). Catalysed by fatty acid synthase, animal type: 124175863, FASN3, 124177297, 124177298, 124177300, 124177679, 124177743, FASN1.
15. (3R)-3-Hydroxydecanoyl-[acyl-carrier protein] => trans-Dec-2-enoyl-[acp]. (3R)-3-Hydroxydecanoyl-[acyl-carrier protein] <=> trans-Dec-2-enoyl-[acp] + H2O (R04535, EC 2.3.1.85). Catalysed by fatty acid synthase, animal type: 124175863, FASN3, 124177297, 124177298, 124177300, 124177679, 124177743, FASN1.
16. trans-Dec-2-enoyl-[acp] => Decanoyl-[acp]. Decanoyl-[acp] + NADP+ <=> trans-Dec-2-enoyl-[acp] + NADPH + H+ (R04962, EC 2.3.1.85, 1.3.1.-). Catalysed by fatty acid synthase, animal type: 124175863, FASN3, 124177297, 124177298, 124177300, 124177679, 124177743, FASN1; mitochondrial enoyl-[acyl-carrier protein] reductase / trans-2-enoyl-CoA reductase: 124176601.
17. Decanoyl-[acp] + Malonyl-[acyl-carrier protein] => 3-Oxododecanoyl-[acp]. Decanoyl-[acp] + Malonyl-[acyl-carrier protein] <=> 3-Oxododecanoyl-[acp] + CO2 + Acyl-carrier protein (R04963, EC 2.3.1.179, 2.3.1.85). Catalysed by fatty acid synthase, animal type: 124175863, FASN3, 124177297, 124177298, 124177300, 124177679, 124177743, FASN1; 3-oxoacyl-[acyl-carrier-protein] synthase II: 124183544.
18. 3-Oxododecanoyl-[acp] => (3R)-3-Hydroxydodecanoyl-[acyl-carrier protein]. (3R)-3-Hydroxydodecanoyl-[acyl-carrier protein] + NADP+ <=> 3-Oxododecanoyl-[acp] + NADPH + H+ (R04964, EC 2.3.1.85). Catalysed by fatty acid synthase, animal type: 124175863, FASN3, 124177297, 124177298, 124177300, 124177679, 124177743, FASN1.
19. (3R)-3-Hydroxydodecanoyl-[acyl-carrier protein] => trans-Dodec-2-enoyl-[acp]. (3R)-3-Hydroxydodecanoyl-[acyl-carrier protein] <=> trans-Dodec-2-enoyl-[acp] + H2O (R04965, EC 2.3.1.85). Catalysed by fatty acid synthase, animal type: 124175863, FASN3, 124177297, 124177298, 124177300, 124177679, 124177743, FASN1.
20. trans-Dodec-2-enoyl-[acp] => Dodecanoyl-[acyl-carrier protein]. Dodecanoyl-[acyl-carrier protein] + NADP+ <=> trans-Dodec-2-enoyl-[acp] + NADPH + H+ (R04725, EC 2.3.1.85, 1.3.1.-). Catalysed by fatty acid synthase, animal type: 124175863, FASN3, 124177297, 124177298, 124177300, 124177679, 124177743, FASN1; mitochondrial enoyl-[acyl-carrier protein] reductase / trans-2-enoyl-CoA reductase: 124176601.
21. Dodecanoyl-[acyl-carrier protein] + Malonyl-[acyl-carrier protein] => 3-Oxotetradecanoyl-[acp]. Dodecanoyl-[acyl-carrier protein] + Malonyl-[acyl-carrier protein] <=> 3-Oxotetradecanoyl-[acp] + CO2 + Acyl-carrier protein (R04726, EC 2.3.1.179, 2.3.1.85). Catalysed by fatty acid synthase, animal type: 124175863, FASN3, 124177297, 124177298, 124177300, 124177679, 124177743, FASN1; 3-oxoacyl-[acyl-carrier-protein] synthase II: 124183544.
22. 3-Oxotetradecanoyl-[acp] => (3R)-3-Hydroxytetradecanoyl-[acyl-carrier protein]. (3R)-3-Hydroxytetradecanoyl-[acyl-carrier protein] + NADP+ <=> 3-Oxotetradecanoyl-[acp] + NADPH + H+ (R04566, EC 2.3.1.85). Catalysed by fatty acid synthase, animal type: 124175863, FASN3, 124177297, 124177298, 124177300, 124177679, 124177743, FASN1.
23. (3R)-3-Hydroxytetradecanoyl-[acyl-carrier protein] => trans-Tetradec-2-enoyl-[acp]. (3R)-3-Hydroxytetradecanoyl-[acyl-carrier protein] <=> trans-Tetradec-2-enoyl-[acp] + H2O (R04568, EC 2.3.1.85). Catalysed by fatty acid synthase, animal type: 124175863, FASN3, 124177297, 124177298, 124177300, 124177679, 124177743, FASN1.
24. trans-Tetradec-2-enoyl-[acp] => Tetradecanoyl-[acp]. Tetradecanoyl-[acp] + NADP+ <=> trans-Tetradec-2-enoyl-[acp] + NADPH + H+ (R04967, EC 2.3.1.85, 1.3.1.-). Catalysed by fatty acid synthase, animal type: 124175863, FASN3, 124177297, 124177298, 124177300, 124177679, 124177743, FASN1; mitochondrial enoyl-[acyl-carrier protein] reductase / trans-2-enoyl-CoA reductase: 124176601.
25. Tetradecanoyl-[acp] + Malonyl-[acyl-carrier protein] => 3-Oxohexadecanoyl-[acp]. Tetradecanoyl-[acp] + Malonyl-[acyl-carrier protein] <=> 3-Oxohexadecanoyl-[acp] + CO2 + Acyl-carrier protein (R04968, EC 2.3.1.179, 2.3.1.85). Catalysed by fatty acid synthase, animal type: 124175863, FASN3, 124177297, 124177298, 124177300, 124177679, 124177743, FASN1; 3-oxoacyl-[acyl-carrier-protein] synthase II: 124183544.
26. 3-Oxohexadecanoyl-[acp] => (3R)-3-Hydroxypalmitoyl-[acyl-carrier protein]. (3R)-3-Hydroxypalmitoyl-[acyl-carrier protein] + NADP+ <=> 3-Oxohexadecanoyl-[acp] + NADPH + H+ (R04543, EC 2.3.1.85). Catalysed by fatty acid synthase, animal type: 124175863, FASN3, 124177297, 124177298, 124177300, 124177679, 124177743, FASN1.
27. (3R)-3-Hydroxypalmitoyl-[acyl-carrier protein] => trans-Hexadec-2-enoyl-[acp]. (3R)-3-Hydroxypalmitoyl-[acyl-carrier protein] <=> trans-Hexadec-2-enoyl-[acp] + H2O (R04544, EC 2.3.1.85). Catalysed by fatty acid synthase, animal type: 124175863, FASN3, 124177297, 124177298, 124177300, 124177679, 124177743, FASN1.
28. trans-Hexadec-2-enoyl-[acp] => Hexadecanoyl-[acp]. Hexadecanoyl-[acp] + NADP+ <=> trans-Hexadec-2-enoyl-[acp] + NADPH + H+ (R04970, EC 2.3.1.85, 1.3.1.-). Catalysed by fatty acid synthase, animal type: 124175863, FASN3, 124177297, 124177298, 124177300, 124177679, 124177743, FASN1; mitochondrial enoyl-[acyl-carrier protein] reductase / trans-2-enoyl-CoA reductase: 124176601.

## Reaction sequence 2
1. Palmitoyl-CoA => trans-Hexadec-2-enoyl-CoA. Palmitoyl-CoA + FAD <=> trans-Hexadec-2-enoyl-CoA + FADH2 (R01279, EC 1.3.8.7, 1.3.8.9). Catalysed by acyl-CoA dehydrogenase: Mcad (124176177); very long chain acyl-CoA dehydrogenase: Acadvl (124183961).
2. trans-Hexadec-2-enoyl-CoA <=> (S)-3-Hydroxyhexadecanoyl-CoA. (S)-3-Hydroxyhexadecanoyl-CoA <=> trans-Hexadec-2-enoyl-CoA + H2O (R04738, EC 4.2.1.17). Catalysed by enoyl-CoA hydratase / long-chain 3-hydroxyacyl-CoA dehydrogenase: Mtpalpha (124182493).
3. (S)-3-Hydroxyhexadecanoyl-CoA <=> 3-Oxopalmitoyl-CoA. (S)-3-Hydroxyhexadecanoyl-CoA + NAD+ <=> 3-Oxopalmitoyl-CoA + NADH + H+ (R04737, EC 1.1.1.211, 1.1.1.35). Catalysed by 3-hydroxyacyl-CoA dehydrogenase: 124183402; enoyl-CoA hydratase / long-chain 3-hydroxyacyl-CoA dehydrogenase: Mtpalpha.
4. 3-Oxopalmitoyl-CoA <=> Tetradecanoyl-CoA + Acetyl-CoA. Tetradecanoyl-CoA + Acetyl-CoA <=> CoA + 3-Oxopalmitoyl-CoA (R03991, EC 2.3.1.16). Catalysed by acetyl-CoA acyltransferase 2: yip2 (124183863); acetyl-CoA acyltransferase: Mtpbeta (124177631).
5. Tetradecanoyl-CoA => trans-Tetradec-2-enoyl-CoA. Tetradecanoyl-CoA + FAD <=> trans-Tetradec-2-enoyl-CoA + FADH2 (R03990, EC 1.3.8.7, 1.3.8.9). Catalysed by acyl-CoA dehydrogenase: Mcad; very long chain acyl-CoA dehydrogenase: Acadvl.
6. trans-Tetradec-2-enoyl-CoA <=> (S)-3-Hydroxytetradecanoyl-CoA. (S)-3-Hydroxytetradecanoyl-CoA <=> trans-Tetradec-2-enoyl-CoA + H2O (R04740, EC 4.2.1.17). Catalysed by enoyl-CoA hydratase / long-chain 3-hydroxyacyl-CoA dehydrogenase: Mtpalpha.
7. (S)-3-Hydroxytetradecanoyl-CoA <=> 3-Oxotetradecanoyl-CoA. (S)-3-Hydroxytetradecanoyl-CoA + NAD+ <=> 3-Oxotetradecanoyl-CoA + NADH (R04739, EC 1.1.1.211, 1.1.1.35). Catalysed by 3-hydroxyacyl-CoA dehydrogenase: 124183402; enoyl-CoA hydratase / long-chain 3-hydroxyacyl-CoA dehydrogenase: Mtpalpha.
8. 3-Oxotetradecanoyl-CoA <=> Lauroyl-CoA + Acetyl-CoA. Lauroyl-CoA + Acetyl-CoA <=> CoA + 3-Oxotetradecanoyl-CoA (R03858, EC 2.3.1.16). Catalysed by acetyl-CoA acyltransferase 2: yip2; acetyl-CoA acyltransferase: Mtpbeta.
9. Lauroyl-CoA => 2-trans-Dodecenoyl-CoA. Lauroyl-CoA + FAD <=> 2-trans-Dodecenoyl-CoA + FADH2 (R03857, EC 1.3.8.7). Catalysed by acyl-CoA dehydrogenase: Mcad.
10. 2-trans-Dodecenoyl-CoA <=> (S)-3-Hydroxydodecanoyl-CoA. (S)-3-Hydroxydodecanoyl-CoA <=> 2-trans-Dodecenoyl-CoA + H2O (R04170, EC 4.2.1.17). Catalysed by enoyl-CoA hydratase / long-chain 3-hydroxyacyl-CoA dehydrogenase: Mtpalpha.
11. (S)-3-Hydroxydodecanoyl-CoA <=> 3-Oxododecanoyl-CoA. (S)-3-Hydroxydodecanoyl-CoA + NAD+ <=> 3-Oxododecanoyl-CoA + NADH + H+ (R04741, EC 1.1.1.211, 1.1.1.35). Catalysed by 3-hydroxyacyl-CoA dehydrogenase: 124183402; enoyl-CoA hydratase / long-chain 3-hydroxyacyl-CoA dehydrogenase: Mtpalpha.
12. 3-Oxododecanoyl-CoA <=> Decanoyl-CoA + Acetyl-CoA. Decanoyl-CoA + Acetyl-CoA <=> CoA + 3-Oxododecanoyl-CoA (R04742, EC 2.3.1.16). Catalysed by acetyl-CoA acyltransferase 2: yip2; acetyl-CoA acyltransferase: Mtpbeta.
13. Decanoyl-CoA => trans-Dec-2-enoyl-CoA. Decanoyl-CoA + FAD <=> trans-Dec-2-enoyl-CoA + FADH2 (R04754, EC 1.3.8.7). Catalysed by acyl-CoA dehydrogenase: Mcad.
14. trans-Dec-2-enoyl-CoA <=> (S)-Hydroxydecanoyl-CoA. (S)-Hydroxydecanoyl-CoA <=> trans-Dec-2-enoyl-CoA + H2O (R04744, EC 4.2.1.17). Catalysed by enoyl-CoA hydratase / long-chain 3-hydroxyacyl-CoA dehydrogenase: Mtpalpha.
15. (S)-Hydroxydecanoyl-CoA <=> 3-Oxodecanoyl-CoA. (S)-Hydroxydecanoyl-CoA + NAD+ <=> 3-Oxodecanoyl-CoA + NADH + H+ (R04743, EC 1.1.1.211, 1.1.1.35). Catalysed by 3-hydroxyacyl-CoA dehydrogenase: 124183402; enoyl-CoA hydratase / long-chain 3-hydroxyacyl-CoA dehydrogenase: Mtpalpha.
16. 3-Oxodecanoyl-CoA <=> Octanoyl-CoA + Acetyl-CoA. Octanoyl-CoA + Acetyl-CoA <=> CoA + 3-Oxodecanoyl-CoA (R03778, EC 2.3.1.16). Catalysed by acetyl-CoA acyltransferase 2: yip2; acetyl-CoA acyltransferase: Mtpbeta.
17. Octanoyl-CoA => trans-Oct-2-enoyl-CoA. Octanoyl-CoA + FAD <=> trans-Oct-2-enoyl-CoA + FADH2 (R03777, EC 1.3.8.7). Catalysed by acyl-CoA dehydrogenase: Mcad.
18. trans-Oct-2-enoyl-CoA <=> (S)-3-Hydroxyoctanoyl-CoA. (S)-3-Hydroxyoctanoyl-CoA <=> trans-Oct-2-enoyl-CoA + H2O (R04746, EC 4.2.1.17). Catalysed by enoyl-CoA hydratase / long-chain 3-hydroxyacyl-CoA dehydrogenase: Mtpalpha.
19. (S)-3-Hydroxyoctanoyl-CoA <=> 3-Oxooctanoyl-CoA. (S)-3-Hydroxyoctanoyl-CoA + NAD+ <=> 3-Oxooctanoyl-CoA + NADH + H+ (R04745, EC 1.1.1.211, 1.1.1.35). Catalysed by 3-hydroxyacyl-CoA dehydrogenase: 124183402; enoyl-CoA hydratase / long-chain 3-hydroxyacyl-CoA dehydrogenase: Mtpalpha.
20. 3-Oxooctanoyl-CoA <=> Hexanoyl-CoA + Acetyl-CoA. Hexanoyl-CoA + Acetyl-CoA <=> CoA + 3-Oxooctanoyl-CoA (R04747, EC 2.3.1.16). Catalysed by acetyl-CoA acyltransferase 2: yip2; acetyl-CoA acyltransferase: Mtpbeta.
21. Hexanoyl-CoA => trans-Hex-2-enoyl-CoA. Hexanoyl-CoA + FAD <=> trans-Hex-2-enoyl-CoA + FADH2 (R04751, EC 1.3.8.1, 1.3.8.5, 1.3.8.7). Catalysed by butyryl-CoA dehydrogenase: Arc42 (124177111); acyl-CoA dehydrogenase: Mcad; short-chain 2-methylacyl-CoA dehydrogenase: 124178858.
22. trans-Hex-2-enoyl-CoA <=> (S)-Hydroxyhexanoyl-CoA. (S)-Hydroxyhexanoyl-CoA <=> trans-Hex-2-enoyl-CoA + H2O (R04749, EC 4.2.1.17). Catalysed by enoyl-CoA hydratase / long-chain 3-hydroxyacyl-CoA dehydrogenase: Mtpalpha.
23. (S)-Hydroxyhexanoyl-CoA <=> 3-Oxohexanoyl-CoA. (S)-Hydroxyhexanoyl-CoA + NAD+ <=> 3-Oxohexanoyl-CoA + NADH + H+ (R04748, EC 1.1.1.211, 1.1.1.35). Catalysed by 3-hydroxyacyl-CoA dehydrogenase: 124183402; enoyl-CoA hydratase / long-chain 3-hydroxyacyl-CoA dehydrogenase: Mtpalpha.
24. 3-Oxohexanoyl-CoA <=> Butanoyl-CoA + Acetyl-CoA. Acetyl-CoA + Butanoyl-CoA <=> CoA + 3-Oxohexanoyl-CoA (R01177, EC 2.3.1.16, 2.3.1.9). Catalysed by acetyl-CoA C-acetyltransferase: Acat2 (124182437), Acat1 (124187242); acetyl-CoA acyltransferase 2: yip2; acetyl-CoA acyltransferase: Mtpbeta.
25. Butanoyl-CoA <=> Crotonoyl-CoA. Butanoyl-CoA + FAD <=> FADH2 + Crotonoyl-CoA (R01175, EC 1.3.8.1, 1.3.8.7). Catalysed by butyryl-CoA dehydrogenase: Arc42; acyl-CoA dehydrogenase: Mcad; short-chain 2-methylacyl-CoA dehydrogenase: 124178858.
26. Crotonoyl-CoA <=> (S)-3-Hydroxybutanoyl-CoA. (S)-3-Hydroxybutanoyl-CoA <=> Crotonoyl-CoA + H2O (R03026, EC 4.2.1.17). Catalysed by enoyl-CoA hydratase / long-chain 3-hydroxyacyl-CoA dehydrogenase: Mtpalpha.
27. (S)-3-Hydroxybutanoyl-CoA <=> Acetoacetyl-CoA. (S)-3-Hydroxybutanoyl-CoA + NAD+ <=> Acetoacetyl-CoA + NADH + H+ (R01975, EC 1.1.1.35). Catalysed by 3-hydroxyacyl-CoA dehydrogenase: 124183402.
28. Acetoacetyl-CoA <=> Acetyl-CoA. 2 Acetyl-CoA <=> CoA + Acetoacetyl-CoA (R00238, EC 2.3.1.16, 2.3.1.9). Catalysed by acetyl-CoA C-acetyltransferase: Acat2, Acat1; acetyl-CoA acyltransferase 2: yip2; acetyl-CoA acyltransferase: Mtpbeta.

## Reaction sequence 3
1. Acyl-CoA + Acetyl-CoA => 3-Oxoacyl-CoA. Acyl-CoA + Acetyl-CoA <=> CoA + 3-Oxoacyl-CoA (R00391, EC 2.3.1.16). Catalysed by acetyl-CoA acyltransferase 2: yip2; acetyl-CoA acyltransferase: Mtpbeta.
2. 3-Oxoacyl-CoA => (3S)-3-Hydroxyacyl-CoA. (3S)-3-Hydroxyacyl-CoA + NAD+ <=> 3-Oxoacyl-CoA + NADH + H+ (R01778, EC 1.1.1.211, 1.1.1.35). Catalysed by 3-hydroxyacyl-CoA dehydrogenase: 124183402; enoyl-CoA hydratase / long-chain 3-hydroxyacyl-CoA dehydrogenase: Mtpalpha.
3. (3S)-3-Hydroxyacyl-CoA => trans-2,3-Dehydroacyl-CoA. (3S)-3-Hydroxyacyl-CoA <=> trans-2,3-Dehydroacyl-CoA + H2O (R02685, EC 4.2.1.17). Catalysed by enoyl-CoA hydratase / long-chain 3-hydroxyacyl-CoA dehydrogenase: Mtpalpha.
4. trans-2,3-Dehydroacyl-CoA => Acyl-CoA. Acyl-CoA + NADP+ <=> trans-2,3-Dehydroacyl-CoA + NADPH + H+ (R07162, EC 1.3.1.38). Catalysed by mitochondrial enoyl-[acyl-carrier protein] reductase / trans-2-enoyl-CoA reductase: 124176601.
5. From the substrate of step 1: Butanoyl-CoA + Acetyl-CoA <=> 3-Oxohexanoyl-CoA. Reaction R01177 (Acat2, Acat1, yip2, Mtpbeta), as in step 24 of reaction sequence 2.
6. 3-Oxohexanoyl-CoA <=> (S)-Hydroxyhexanoyl-CoA. Reaction R04748 (124183402, Mtpalpha), as in step 23 of reaction sequence 2.
7. (S)-Hydroxyhexanoyl-CoA <=> trans-Hex-2-enoyl-CoA. Reaction R04749 (Mtpalpha), as in step 22 of reaction sequence 2.
8. trans-Hex-2-enoyl-CoA => Hexanoyl-CoA. trans-Hex-2-enoyl-CoA + NADPH + H+ <=> Hexanoyl-CoA + NADP+ (R06985, EC 1.3.1.38). Catalysed by mitochondrial enoyl-[acyl-carrier protein] reductase / trans-2-enoyl-CoA reductase: 124176601.
9. Hexanoyl-CoA + Acetyl-CoA <=> 3-Oxooctanoyl-CoA. Reaction R04747 (yip2, Mtpbeta), as in step 20 of reaction sequence 2.
10. 3-Oxooctanoyl-CoA <=> (S)-3-Hydroxyoctanoyl-CoA. Reaction R04745 (124183402, Mtpalpha), as in step 19 of reaction sequence 2.
11. (S)-3-Hydroxyoctanoyl-CoA <=> trans-Oct-2-enoyl-CoA. Reaction R04746 (Mtpalpha), as in step 18 of reaction sequence 2.
12. trans-Oct-2-enoyl-CoA => Octanoyl-CoA. Octanoyl-CoA + NADP+ <=> trans-Oct-2-enoyl-CoA + NADPH + H+ (R03776, EC 1.3.1.38). Catalysed by mitochondrial enoyl-[acyl-carrier protein] reductase / trans-2-enoyl-CoA reductase: 124176601.
13. Octanoyl-CoA + Acetyl-CoA <=> 3-Oxodecanoyl-CoA. Reaction R03778 (yip2, Mtpbeta), as in step 16 of reaction sequence 2.
14. 3-Oxodecanoyl-CoA <=> (S)-Hydroxydecanoyl-CoA. Reaction R04743 (124183402, Mtpalpha), as in step 15 of reaction sequence 2.
15. (S)-Hydroxydecanoyl-CoA <=> trans-Dec-2-enoyl-CoA. Reaction R04744 (Mtpalpha), as in step 14 of reaction sequence 2.
16. trans-Dec-2-enoyl-CoA => Decanoyl-CoA. Decanoyl-CoA + NADP+ <=> trans-Dec-2-enoyl-CoA + NADPH + H+ (R04753, EC 1.3.1.38). Catalysed by mitochondrial enoyl-[acyl-carrier protein] reductase / trans-2-enoyl-CoA reductase: 124176601.
17. Decanoyl-CoA + Acetyl-CoA <=> 3-Oxododecanoyl-CoA. Reaction R04742 (yip2, Mtpbeta), as in step 12 of reaction sequence 2.
18. 3-Oxododecanoyl-CoA <=> (S)-3-Hydroxydodecanoyl-CoA. Reaction R04741 (124183402, Mtpalpha), as in step 11 of reaction sequence 2.
19. (S)-3-Hydroxydodecanoyl-CoA <=> 2-trans-Dodecenoyl-CoA. Reaction R04170 (Mtpalpha), as in step 10 of reaction sequence 2.
20. 2-trans-Dodecenoyl-CoA => Lauroyl-CoA. Lauroyl-CoA + NADP+ <=> 2-trans-Dodecenoyl-CoA + NADPH + H+ (R03856, EC 1.3.1.38). Catalysed by mitochondrial enoyl-[acyl-carrier protein] reductase / trans-2-enoyl-CoA reductase: 124176601.
21. Lauroyl-CoA + Acetyl-CoA <=> 3-Oxotetradecanoyl-CoA. Reaction R03858 (yip2, Mtpbeta), as in step 8 of reaction sequence 2.
22. 3-Oxotetradecanoyl-CoA <=> (S)-3-Hydroxytetradecanoyl-CoA. Reaction R04739 (124183402, Mtpalpha), as in step 7 of reaction sequence 2.
23. (S)-3-Hydroxytetradecanoyl-CoA <=> trans-Tetradec-2-enoyl-CoA. Reaction R04740 (Mtpalpha), as in step 6 of reaction sequence 2.
24. trans-Tetradec-2-enoyl-CoA => Tetradecanoyl-CoA. Tetradecanoyl-CoA + NADP+ <=> trans-Tetradec-2-enoyl-CoA + NADPH + H+ (R03989, EC 1.3.1.38). Catalysed by mitochondrial enoyl-[acyl-carrier protein] reductase / trans-2-enoyl-CoA reductase: 124176601.
25. Tetradecanoyl-CoA + Acetyl-CoA <=> 3-Oxopalmitoyl-CoA. Reaction R03991 (yip2, Mtpbeta), as in step 4 of reaction sequence 2.
26. 3-Oxopalmitoyl-CoA <=> (S)-3-Hydroxyhexadecanoyl-CoA. Reaction R04737 (124183402, Mtpalpha), as in step 3 of reaction sequence 2.
27. (S)-3-Hydroxyhexadecanoyl-CoA <=> trans-Hexadec-2-enoyl-CoA. Reaction R04738 (Mtpalpha), as in step 2 of reaction sequence 2.
28. trans-Hexadec-2-enoyl-CoA => Palmitoyl-CoA. Palmitoyl-CoA + NADP+ <=> trans-Hexadec-2-enoyl-CoA + NADPH + H+ (R01278, EC 1.3.1.38). Catalysed by mitochondrial enoyl-[acyl-carrier protein] reductase / trans-2-enoyl-CoA reductase: 124176601.

## Reaction sequence 4
1. Acetyl-CoA => Malonyl-CoA. ATP + Acetyl-CoA + HCO3- <=> ADP + Orthophosphate + Malonyl-CoA (R00742, EC 6.4.1.2). Catalysed by acetyl-CoA carboxylase / biotin carboxylase 1: ACC (124181099).
2. Malonyl-CoA => Malonyl-[acyl-carrier protein]. Malonyl-CoA + Acyl-carrier protein <=> CoA + Malonyl-[acyl-carrier protein] (R01626, EC 2.3.1.39, 2.3.1.85). Catalysed by [acyl-carrier-protein] S-malonyltransferase: beg (124186854); fatty acid synthase, animal type: 124175863, FASN3, 124177297, 124177298, 124177300, 124177679, 124177743, FASN1.
3. From the substrate of step 1: Acetyl-CoA => Acetyl-[acyl-carrier protein]. Acetyl-CoA + Acyl-carrier protein <=> CoA + Acetyl-[acyl-carrier protein] (R01624, EC 2.3.1.85). Catalysed by fatty acid synthase, animal type: 124175863, FASN3, 124177297, 124177298, 124177300, 124177679, 124177743, FASN1.
4. Acetyl-[acyl-carrier protein] + Malonyl-[acyl-carrier protein] => Acetoacetyl-[acp]. Reaction R04355 (124175863, FASN3, 124177297, 124177298, 124177300, 124177679, 124177743, FASN1, 124183544), as in step 1 of reaction sequence 1.

## Reaction sequence 5 (genes listed for only part of it)
1. (6Z,9Z,12Z,15Z,18Z,21Z)-Tetracosahexaenoyl-CoA => (2E,6Z,9Z,12Z,15Z,18Z,21Z)-Tetracosaheptaenoyl-CoA. Reaction R07934. No gene is listed for this step.
2. (2E,6Z,9Z,12Z,15Z,18Z,21Z)-Tetracosaheptaenoyl-CoA => (3R,6Z,9Z,12Z,15Z,18Z,21Z)-3-Hydroxytetracosahexaenoyl-CoA. (3R,6Z,9Z,12Z,15Z,18Z,21Z)-3-Hydroxytetracosahexaenoyl-CoA <=> (2E,6Z,9Z,12Z,15Z,18Z,21Z)-Tetracosaheptaenoyl-CoA + H2O (R07935, EC 4.2.1.119). Catalysed by (3R)-3-hydroxyacyl-CoA dehydrogenase / 3a,7a,12a-trihydroxy-5b-cholest-24-enoyl-CoA hydratase / enoyl-CoA hydratase 2: Mfe2 (124183016).
3. (3R,6Z,9Z,12Z,15Z,18Z,21Z)-3-Hydroxytetracosahexaenoyl-CoA => (6Z,9Z,12Z,15Z,18Z,21Z)-3-Oxotetracosahexaenoyl-CoA. (3R,6Z,9Z,12Z,15Z,18Z,21Z)-3-Hydroxytetracosahexaenoyl-CoA + NAD+ <=> (6Z,9Z,12Z,15Z,18Z,21Z)-3-Oxotetracosahexaenoyl-CoA + NADH + H+ (R07936, EC 1.1.1.-). Catalysed by (3R)-3-hydroxyacyl-CoA dehydrogenase / 3a,7a,12a-trihydroxy-5b-cholest-24-enoyl-CoA hydratase / enoyl-CoA hydratase 2: Mfe2.
4. (6Z,9Z,12Z,15Z,18Z,21Z)-3-Oxotetracosahexaenoyl-CoA => (4Z,7Z,10Z,13Z,16Z,19Z)-Docosahexaenoyl-CoA. (4Z,7Z,10Z,13Z,16Z,19Z)-Docosahexaenoyl-CoA + Acetyl-CoA <=> CoA + (6Z,9Z,12Z,15Z,18Z,21Z)-3-Oxotetracosahexaenoyl-CoA (R07937, EC 2.3.1.176). Catalysed by sterol carrier protein 2: ScpX (124185463).
5. New starting compound: (6Z,9Z,12Z,15Z,18Z)-Tetracosapentaenoyl-CoA => (2E,6Z,9Z,12Z,15Z,18Z)-Tetracosahexaenoyl-CoA. Reaction R07950. No gene is listed for this step.
6. (2E,6Z,9Z,12Z,15Z,18Z)-Tetracosahexaenoyl-CoA => (3R,6Z,9Z,12Z,15Z,18Z)-3-Hydroxytetracosapentaenoyl-CoA. (3R,6Z,9Z,12Z,15Z,18Z)-3-Hydroxytetracosapentaenoyl-CoA <=> (2E,6Z,9Z,12Z,15Z,18Z)-Tetracosahexaenoyl-CoA + H2O (R07951, EC 4.2.1.119). Catalysed by (3R)-3-hydroxyacyl-CoA dehydrogenase / 3a,7a,12a-trihydroxy-5b-cholest-24-enoyl-CoA hydratase / enoyl-CoA hydratase 2: Mfe2.
7. (3R,6Z,9Z,12Z,15Z,18Z)-3-Hydroxytetracosapentaenoyl-CoA => (6Z,9Z,12Z,15Z,18Z)-3-Oxotetracosapentaenoyl-CoA. (3R,6Z,9Z,12Z,15Z,18Z)-3-Hydroxytetracosapentaenoyl-CoA + NAD+ <=> (6Z,9Z,12Z,15Z,18Z)-3-Oxotetracosapentaenoyl-CoA + NADH + H+ (R07952, EC 1.1.1.-). Catalysed by (3R)-3-hydroxyacyl-CoA dehydrogenase / 3a,7a,12a-trihydroxy-5b-cholest-24-enoyl-CoA hydratase / enoyl-CoA hydratase 2: Mfe2.
8. (6Z,9Z,12Z,15Z,18Z)-3-Oxotetracosapentaenoyl-CoA => (4Z,7Z,10Z,13Z,16Z)-Docosapentaenoyl-CoA. (4Z,7Z,10Z,13Z,16Z)-Docosapentaenoyl-CoA + Acetyl-CoA <=> CoA + (6Z,9Z,12Z,15Z,18Z)-3-Oxotetracosapentaenoyl-CoA (R07953, EC 2.3.1.176). Catalysed by sterol carrier protein 2: ScpX.

## Further reactions
- Hexadecanoic acid => Palmitoyl-CoA. ATP + Hexadecanoic acid + CoA <=> AMP + Palmitoyl-CoA + Diphosphate (R01280, EC 6.2.1.3). Catalysed by long-chain-fatty-acid---CoA ligase: Acsl (124179053), 124179180; long-chain-fatty-acid---CoA ligase: bgm (124187000).
- Hexadecanoyl-[acp] => Hexadecanoic acid. Hexadecanoyl-[acp] + H2O <=> Acyl-carrier protein + Hexadecanoic acid (R01706, EC 2.3.1.85). Catalysed by fatty acid synthase, animal type: 124175863, FASN3, 124177297, 124177298, 124177300, 124177679, 124177743, FASN1.
- Hexadecanoyl-[acp] => 3-Oxostearoyl-[acp]. Hexadecanoyl-[acp] + Malonyl-[acyl-carrier protein] <=> 3-Oxostearoyl-[acp] + Acyl-carrier protein + CO2 (R07762, EC 2.3.1.179, 2.3.1.199). Catalysed by 3-oxoacyl-[acyl-carrier-protein] synthase II: 124183544; elongation of very long chain fatty acids protein 6: Baldspot (124176071).
- Palmitoyl-CoA => Hexadecanoic acid. Palmitoyl-CoA + H2O <=> CoA + Hexadecanoic acid (R01274, EC 3.1.2.22). Catalysed by palmitoyl-protein thioesterase: Ppt1 (124175728), Ppt2 (124182710).
- Palmitoyl-CoA => 3-Oxostearoyl-CoA. Malonyl-CoA + Palmitoyl-CoA <=> 3-Oxostearoyl-CoA + CoA + CO2 (R07758, EC 2.3.1.199). Catalysed by elongation of very long chain fatty acids protein 6: Baldspot.
- 3-Oxostearoyl-CoA => 3-Hydroxyoctadecanoyl-CoA. 3-Oxostearoyl-CoA + NADPH + H+ <=> 3-Hydroxyoctadecanoyl-CoA + NADP+ (R07759, EC 1.1.1.330). Catalysed by 17beta-estradiol 17-dehydrogenase / very-long-chain 3-oxoacyl-CoA reductase: 124179778, 124183252.
- 3-Hydroxyoctadecanoyl-CoA => (2E)-Octadecenoyl-CoA. 3-Hydroxyoctadecanoyl-CoA <=> (2E)-Octadecenoyl-CoA + H2O (R07760, EC 4.2.1.134). Catalysed by very-long-chain (3R)-3-hydroxyacyl-CoA dehydratase: Hacd1 (124179990), Hacd2 (124183775).
- (2E)-Octadecenoyl-CoA => Stearoyl-CoA. (2E)-Octadecenoyl-CoA + NADPH + H+ <=> Stearoyl-CoA + NADP+ (R07761, EC 1.3.1.93). Catalysed by very-long-chain enoyl-CoA reductase: Sc2 (124181586).
- Links Stearoyl-CoA and Oleoyl-CoA. Stearoyl-CoA + 2 Ferrocytochrome b5 + Oxygen + 2 H+ <=> Oleoyl-CoA + 2 Ferricytochrome b5 + 2 H2O (R02222, EC 1.14.19.1). Catalysed by stearoyl-CoA desaturase (Delta-9 desaturase): 124175519, 124177129, 124177956, 124179384, 124180792, 124187786, 124187788, 124187790, 124188092, 124188194.
- L-Palmitoylcarnitine => Palmitoyl-CoA. Palmitoyl-CoA + L-Carnitine <=> CoA + L-Palmitoylcarnitine (R01923, EC 2.3.1.21). Catalysed by carnitine O-palmitoyltransferase 1, liver isoform: whd (124176069); carnitine O-palmitoyltransferase 2: CPT2 (124183296).
- Malonate => Malonyl-CoA. ATP + Malonate + CoA <=> AMP + Diphosphate + Malonyl-CoA (R12300, EC 6.2.1.76, 6.2.1.-). Catalysed by malonyl-CoA/methylmalonyl-CoA synthetase: Acsf3 (124177485).

## Other genes on the map
- 124181638: elongation of very long chain fatty acids protein 4-like [K10249; EC 2.3.1.199]
- 124184632: elongation of very long chain fatty acids protein 4-like [K10249; EC 2.3.1.199]
- 124179894: elongation of very long chain fatty acids protein AAEL008004-like [K10250; EC 2.3.1.199]
- 124179898: elongation of very long chain fatty acids protein AAEL008004 [K10250; EC 2.3.1.199]
- 124181419: elongation of very long chain fatty acids protein AAEL008004-like isoform X1 [K10250; EC 2.3.1.199]
- 124181637: elongation of very long chain fatty acids protein-like isoform X1 [K10250; EC 2.3.1.199]
- 124186385: elongation of very long chain fatty acids protein 1-like isoform X1 [K10250; EC 2.3.1.199]
- 124178166: estradiol 17-beta-dehydrogenase 8 [K13370; EC 1.1.1.62, 1.1.1.239]

This pathway is Fatty acid metabolism - Neodiprion fabricii.
KEGG pathway nfb01212
Class: Pathway map

## Modules complete in this genome
- beta-Oxidation, acyl-CoA synthesis (M00086)
- Fatty acid elongation in endoplasmic reticulum (M00415)
- Fatty acid biosynthesis, initiation (M00082)
- Fatty acid biosynthesis, elongation (M00083)
- Fatty acid elongation in mitochondria (M00085)
- beta-Oxidation (M00087)
